One subsystem of AGORA2 Enterococcus faecium 9830512 2, a genome-scale metabolic model of Enterococcus faecium 9830512 2, version 2.01: 3 reactions and 1 gene.

- H2O + 1D-myo-inositol 1-phosphate(2-) => myo-inositol + phosphate in the cytosol. Myo-Inositol 1-Phosphatase (EC 3.1.3.25), encoded by SGK_RS12845.
- H2O + 1D-myo-inositol 3-phosphate(2-) => myo-inositol + phosphate in the cytosol. Myo-Inositol 3-Phosphatase (EC 3.1.3.25), encoded by SGK_RS12845.
- H2O + 1D-myo-inositol 4-phosphate(2-) => myo-inositol + phosphate in the cytosol. Myo-Inositol 4-Phosphatase (EC 3.1.3.25), encoded by SGK_RS12845.

Subsystem: Inositol phosphate metabolism